Biosynthesis of various siderophores - Bacillus pumilus MTCC B6033
KEGG pathway bpum00975
Organism: Bacillus pumilus MTCC B6033 (Prokaryotes > Bacteria > Bacilli > Bacillus)
The steps and any description are KEGG's general ones. This genome's genes are matched to them by orthology.
Only part of this genome's gene assignments is listed here.
Class: Metabolism > Biosynthesis of other secondary metabolites

[Reactions]
  Links L-Aspartate 4-semialdehyde and L-2,4-Diaminobutanoate. L-Glutamate + L-Aspartate 4-semialdehyde <=> 2-Oxoglutarate + L-2,4-Diaminobutanoate (R06977, EC 2.6.1.76). Catalysed by diaminobutyrate-2-oxoglutarate transaminase: BW16_05840.
  Links L-2,4-Diaminobutanoate and 1,3-Diaminopropane. L-2,4-Diaminobutanoate <=> 1,3-Diaminopropane + CO2 (R07650, EC 4.1.1.86). Catalysed by L-2,4-diaminobutyrate decarboxylase: BW16_03860, BW16_05845.
  Cadaverine + FADH2 + Oxygen <=> N-Hydroxycadaverine + FAD + H2O (R13598, EC 1.14.13.-). Catalysed by putrescine/cadaverine/1,3-diaminopropane N-hydroxylase: BW16_05050, BW16_05860.
